6-hydroxymethyl-dihydropterin diphosphate biosynthesis II (Methanocaldococcus) in Shigella flexneri 2002017
Subsystem of Shigella flexneri 2002017_GCF_000022245.1.seed (wupeng1998/PEAR), a genome-scale metabolic model of Shigella flexneri 2002017. It holds 3 reactions.
The model file names no subsystems; reactions are grouped by the subsystem or pathway that their identifiers have in BiGG, VMH, KEGG or MetaCyc, so a group may be only a fragment of its pathway.

reaction | equation | compartment | EC | gene rule | PMID
rxn20834_c0: GTP cyclohydrolase IV | H2O + GTP -> PPi + Formate + 2 H+ + (4R)-4-[(S)-(2-amino-4-oxo-3,4,7,8-tetrahydropteridin-6-yl)(hydroxy)methyl]-1,3,2-dioxaphospholan-2-olate 2-oxide | cytosol | 3.5.4.39 | - | -
rxn22816_c0: 7,8-dihydroneopterin 2',3'-cyclic phosphate 2'-phosphodiesterase | (4R)-4-[(S)-(2-amino-4-oxo-3,4,7,8-tetrahydropteridin-6-yl)(hydroxy)methyl]-1,3,2-dioxaphospholan-2-olate 2-oxide + H2O -> (1S,2R)-1-(2-amino-4-oxo-3,4,7,8-tetrahydropteridin-6-yl)-1,3-dihydroxypropan-2-yl phosphate + H+ | cytosol | - | - | -
rxn22817_c0: RXN-12358 | H2O + (1S,2R)-1-(2-amino-4-oxo-3,4,7,8-tetrahydropteridin-6-yl)-1,3-dihydroxypropan-2-yl phosphate -> Phosphate + Dihydroneopterin | cytosol | 3.6.1.- | - | -